One subsystem of Path2Models BMID000000141239, a genome-scale metabolic model of Clostridium beijerinckii (strain ATCC 51743 / NCIMB 8052): 15 reactions and 20 genes.
The model assigns no subsystems; reactions are grouped by the KEGG pathway of their KEGG reaction, so a group may be only a fragment of its pathway. Arrows are two-way because the pipeline did not curate directions.

1. L-Normetanephrine:oxygen oxidoreductase (deaminating) (copper-containing), EC 1.4.3.4
   H2O + dioxygen + L-Normetanephrine ⇌ NH4(+) + 3-methoxy-4-hydroxyphenylglycolaldehyde + hydrogen peroxide  (intracellular)
   Genes: Cbei_2598 or Cbei_4105

2. L-Metanephrine:oxygen oxidoreductase (deaminating) (flavin-containing), EC 1.4.3.4
   H(+) + H2O + dioxygen + Metanephrine ⇌ H(+) + 3-methoxy-4-hydroxyphenylglycolaldehyde + hydrogen peroxide + methylammonium  (intracellular)
   Genes: Cbei_2598 or Cbei_4105

3. 4-[(1R)-1-Hydroxy-2-(methylamino)ethyl]-1,2-benzenediol:oxygen oxidoreductase(deaminating)(flavin-containing), EC 1.4.3.4
   H2O + R-adrenaline + dioxygen ⇌ 3,4-dihydroxymandelaldehyde + hydrogen peroxide + methylammonium  (intracellular)
   Genes: Cbei_2598 or Cbei_4105

4. 4-[(1R)-2-Amino-1-hydroxyethyl]-1,2-benzenediol:oxygen oxidoreductase(deaminating)(flavin-containing), EC 1.4.3.4
   H(+) + H2O + dioxygen + noradrenaline ⇌ H(+) + NH4(+) + 3,4-dihydroxymandelaldehyde + hydrogen peroxide  (intracellular)
   Genes: Cbei_2598 or Cbei_4105

5. 3,4-dihydroxyphenylethyleneglycol:NAD+ oxidoreductase, EC 1.1.1.1
   3,4-dihydroxyphenylethyleneglycol + NAD(+) ⇌ H(+) + NADH(2-) + 3,4-dihydroxymandelaldehyde  (intracellular)
   Genes: Cbei_0305 or Cbei_3864 or MetaCyc_GHL5_254_MONOMER or MetaCyc_GHL5_338_MONOMER or MetaCyc_GHL5_593_MONOMER or MetaCyc_GHL5_609_MONOMER or MetaCyc_GHL5_751_MONOMER or MetaCyc_GHL5_1536_MONOMER or MetaCyc_GHL5_2331_MONOMER or MetaCyc_GHL5_3963_MONOMER or MetaCyc_GHL5_3989_MONOMER

6. Succinate-semialdehyde:NAD+ oxidoreductase, EC 1.2.1.16, 1.2.1.24
   2 H(+) + NADH(2-) + succinate(2-) ⇌ 4-oxobutanoate + H2O + NAD(+)  (intracellular)
   Genes: MetaCyc_GHL5_5058_MONOMER

7. 4-Hydroxyphenylethanol:NAD+ oxidoreductase, EC 1.1.1.1, 1.1.1.90
   H(+) + NADH(2-) + (4-hydroxyphenyl)acetaldehyde ⇌ 2-(4-hydroxyphenyl)ethanol + NAD(+)  (intracellular)
   Genes: MetaCyc_GHL5_254_MONOMER or MetaCyc_GHL5_338_MONOMER or MetaCyc_GHL5_593_MONOMER or MetaCyc_GHL5_609_MONOMER or MetaCyc_GHL5_751_MONOMER or MetaCyc_GHL5_1536_MONOMER or MetaCyc_GHL5_2331_MONOMER or MetaCyc_GHL5_3963_MONOMER or MetaCyc_GHL5_3989_MONOMER

8. Succinate-semialdehyde:NADP+ oxidoreductase, EC 1.2.1.16, 1.2.1.79
   2 H(+) + succinate(2-) + NADPH ⇌ 4-oxobutanoate + H2O + NADP(+)  (intracellular)
   Genes: MetaCyc_GHL5_795_MONOMER

9. 4-(2-Aminoethyl)-1,2-benzenediol:oxygen oxidoreductase(deaminating)(flavin-containing), EC 1.4.3.21, 1.4.3.4, 1.4.3.6, 1.4.9.2
   H2O + dopamine + dioxygen ⇌ 3,4-dihydroxyphenylacetaldehyde + NH4(+) + hydrogen peroxide  (intracellular)
   Genes: Cbei_2598 or Cbei_4105

10. 3-Methoxytyramine:oxygen oxidoreductase (deaminating) (copper-containing), EC 1.4.3.4
   H2O + 3-methoxytyramine + dioxygen ⇌ NH4(+) + hydrogen peroxide + (4-hydroxy-3-methoxyphenyl)acetaldehyde  (intracellular)
   Genes: Cbei_2598 or Cbei_4105

11. Tyramine:oxygen oxidoreductase(deaminating)(flavin-containing), EC 1.4.3.21, 1.4.3.22, 1.4.3.4, 1.4.3.6, 1.4.9.2
   H2O + dioxygen + tyramine ⇌ NH4(+) + hydrogen peroxide + (4-hydroxyphenyl)acetaldehyde  (intracellular)
   Genes: Cbei_2598 or Cbei_4105

12. L-Tyrosine:oxygen oxidoreductase (deaminating), EC 1.4.3.2
   H(+) + H2O + dioxygen + L-tyrosine zwitterion ⇌ H(+) + NH4(+) + 3-(4-hydroxyphenyl)pyruvate + hydrogen peroxide  (intracellular)
   Genes: Cbei_1318 or Cbei_1812 or Cbei_4316 or Cbei_4794

13. L-tyrosine:2-oxoglutarate aminotransferase, EC 2.6.1.1, 2.6.1.5, 2.6.1.57, 2.6.1.9
   2-oxoglutarate + L-tyrosine zwitterion ⇌ 3-(4-hydroxyphenyl)pyruvate + L-glutamate  (intracellular)
   Genes: Cbei_4316 or Cbei_4794 or Cbei_1318 or Cbei_1812

14. L-tyrosine:pyruvate aminotransferase, EC 2.6.1.58
   pyruvate + L-tyrosine zwitterion ⇌ 3-(4-hydroxyphenyl)pyruvate + L-alanine zwitterion  (intracellular)
   Genes: Cbei_1318 or Cbei_1812 or Cbei_4316 or Cbei_4794

15. R03943, EC 2.1.1.-
   H(+) + S-adenosyl-L-homocysteine + Hordenine ⇌ S-adenosyl-L-methionine + N-methyltyraminium  (intracellular)
   Genes: Cbei_0523

Subsystem: Tyrosine metabolism